A KEGG organism pathway
Organism: Helicobacter pylori F32 (Prokaryotes > Bacteria > Campylobacterota > Helicobacter)
Projected from a reference pathway through KEGG orthologs, so not all of it need apply to this organism.

[Reactions]
* L-Tyrosine <=> 3-(4-Hydroxyphenyl)pyruvate. L-Tyrosine + 2-Oxoglutarate <=> 3-(4-Hydroxyphenyl)pyruvate + L-Glutamate (R00734, EC 2.6.1.1). Catalysed by aspartate aminotransferase: aspB (HPF32_0648).
* Prephenate => 3-(4-Hydroxyphenyl)pyruvate. Prephenate + NAD+ <=> 3-(4-Hydroxyphenyl)pyruvate + CO2 + NADH + H+ (R01728, EC 1.3.1.12). Catalysed by prephenate dehydrogenase: tyrA (HPF32_0023).

This pathway is Novobiocin biosynthesis - Helicobacter pylori F32.
KEGG pathway heq00401
Class: Metabolism > Biosynthesis of other secondary metabolites
